# Cardiolipin Biosynthesis CL(13:0/15:0/18:0/21:0) (SMP0225940)

Organism: Homo sapiens
Category: Metabolite Pathway / Metabolic

## Summary
Cardiolipin (CL) is an important component of the inner mitochondrial membrane where it constitutes about 20% of the total lipid composition. It is essential for the optimal function of numerous enzymes that are involved in mitochondrial energy metabolism (Wikipedia). Cardiolipin biosynthesis occurs mainly in the mitochondria, but there also exists an alternative synthesis route for CDP-diacylglycerol that takes place in the endoplasmic reticulum. This second route may supplement this pathway. All membrane-localized enzymes are coloured dark green in the image. First, dihydroxyacetone phosphate (or glycerone phosphate) from glycolysis is used by the cytosolic enzyme glycerol-3-phosphate dehydrogenase [NAD(+)] to synthesize sn-glycerol 3-phosphate. Second, the mitochondrial outer membrane enzyme glycerol-3-phosphate acyltransferase esterifies an acyl-group to the sn-1 position of sn-glycerol 3-phosphate to form 1-acyl-sn-glycerol 3-phosphate (lysophosphatidic acid or LPA). Third, the enzyme 1-acyl-sn-glycerol-3-phosphate acyltransferase converts LPA into phosphatidic acid (PA or 1,2-diacyl-sn-glycerol 3-phosphate) by esterifying an acyl-group to the sn-2 position of the glycerol backbone. PA is then transferred to the inner mitochondrial membrane to continue cardiolipin synthesis. Fourth, magnesium-dependent phosphatidate cytidylyltransferase catalyzes the conversion of PA into CDP-diacylglycerol. Fifth, CDP-diacylglycerol--glycerol-3-phosphate 3-phosphatidyltransferase synthesizes phosphatidylglycerophosphate (PGP). Sixth, phosphatidylglycerophosphatase and protein-tyrosine phosphatase dephosphorylates PGP to form phosphatidylglycerol (PG). Last, cardiolipin synthase catalyzes the synthesis of cardiolipin by transferring a phosphatidyl group from a second CDP-diacylglycerol to PG. It requires a divalent metal cation cofactor.

## References
PMID 16678169, PMID 21173190, PMID 22409430, PMID 16460752, PMID 24549054, PMID 7772607, PMID 14702039, PMID 17974005